# Glyoxylate and dicarboxylate metabolism - Pantoea ananatis LMG 20103
KEGG pathway pam00630
Organism: Pantoea ananatis LMG 20103 (Prokaryotes > Bacteria > Enterobacteria > Pantoea)
Derived from the reference map by orthology, which does not show that the pathway is active here.
Class: Metabolism > Carbohydrate metabolism

Glyoxylate cycle (module M00012, partly present):
1) Acetyl-CoA + Oxaloacetate <=> Citrate. Citrate + CoA <=> Acetyl-CoA + H2O + Oxaloacetate (R00351, EC 2.3.3.1). Catalysed by citrate synthase: gltA (PANA_1170).
2) Citrate <=> cis-Aconitate. Citrate <=> cis-Aconitate + H2O (R01325, EC 4.2.1.3). Catalysed by aconitate hydratase: acnA (PANA_2053); aconitate hydratase 2 / 2-methylisocitrate dehydratase: acnB (PANA_0748).
3) cis-Aconitate <=> Isocitrate. Isocitrate <=> cis-Aconitate + H2O (R01900, EC 4.2.1.3). Catalysed by aconitate hydratase: acnA; aconitate hydratase 2 / 2-methylisocitrate dehydratase: acnB.
4) Isocitrate => Glyoxylate. Isocitrate <=> Succinate + Glyoxylate (R00479, EC 4.1.3.1). Catalysed by isocitrate/methylisocitrate lyase: aceA (PANA_0234).
5) Acetyl-CoA + Glyoxylate <=> (S)-Malate. (S)-Malate + CoA <=> Acetyl-CoA + H2O + Glyoxylate (R00472, EC 2.3.3.9). Catalysed by malate synthase: aceB (PANA_0233).
6) (S)-Malate <=> Oxaloacetate. Reaction R00342. No gene is listed for this step.

Further reactions:
- 2-Phosphoglycolate => Glycolate. 2-Phosphoglycolate + H2O <=> Glycolate + Orthophosphate (R01334, EC 3.1.3.18). Catalysed by phosphoglycolate phosphatase: gph (PANA_3663).
- Hydrogen peroxide => Oxygen. 2 Hydrogen peroxide <=> Oxygen + 2 H2O (R00009, EC 1.11.1.6). Catalysed by catalase: katA (PANA_1871), katE (PANA_1753).
- Glycine => L-Serine. 5,10-Methylenetetrahydrofolate + Glycine + H2O <=> Tetrahydrofolate + L-Serine (R00945, EC 2.1.2.1). Catalysed by glycine hydroxymethyltransferase: glyA1 (PANA_2877).
- Hydroxypyruvate => D-Glycerate. D-Glycerate + NAD+ <=> Hydroxypyruvate + NADH + H+ (R01388, EC 1.1.1.29, 1.1.1.81). Catalysed by glycerate dehydrogenase: hprA (PANA_0570), yiaE (PANA_4154); glyoxylate/hydroxypyruvate/2-ketogluconate reductase: tkrA (PANA_0077); glyoxylate/hydroxypyruvate reductase: ycdW (PANA_1555), ycdW (PANA_2406).
- Hydroxypyruvate => D-Glycerate. D-Glycerate + NADP+ <=> Hydroxypyruvate + NADPH + H+ (R01392, EC 1.1.1.79, 1.1.1.81). Catalysed by glyoxylate/hydroxypyruvate/2-ketogluconate reductase: tkrA; glyoxylate/hydroxypyruvate reductase: ycdW.
- Glycine => Ammonia. Glycine + Tetrahydrofolate + NAD+ <=> 5,10-Methylenetetrahydrofolate + Ammonia + CO2 + NADH + H+ (R01221, EC 1.4.1.27). Catalysed by glycine cleavage system P protein (glycine dehydrogenase): gcvP (PANA_3187); dihydrolipoyl dehydrogenase: lpdA (PANA_0745); glycine cleavage system T protein (aminomethyltransferase): gcvT (PANA_3189); glycine cleavage system H protein: gcvH (PANA_3188).
- Oxalate => Formate. Oxalate <=> Formate + CO2 (R00522, EC 4.1.1.2). Catalysed by oxalate decarboxylase: oxdD (PANA_1564).
- Glycolaldehyde <=> Glycolate. Glycolaldehyde + NAD+ + H2O <=> Glycolate + NADH + H+ (R01333, EC 1.2.1.21). Catalysed by lactaldehyde dehydrogenase / glycolaldehyde dehydrogenase: aldA (PANA_2443).
- Glycolate <=> Glyoxylate. Glycolate + NADP+ <=> Glyoxylate + NADPH + H+ (R00465, EC 1.1.1.79). Catalysed by glyoxylate/hydroxypyruvate/2-ketogluconate reductase: tkrA; glyoxylate/hydroxypyruvate reductase: ycdW.
- Glycolate <=> Glyoxylate. Glycolate + NAD+ <=> Glyoxylate + NADH + H+ (R00717, EC 1.1.1.29). Catalysed by glycerate dehydrogenase: hprA, yiaE.
- L-Glutamate => L-Glutamine. ATP + L-Glutamate + Ammonia <=> ADP + Orthophosphate + L-Glutamine (R00253, EC 6.3.1.2). Catalysed by glutamine synthetase: glnA (PANA_3949).
- D-Glycerate <=> 2-Hydroxy-3-oxopropanoate. D-Glycerate + NAD+ <=> 2-Hydroxy-3-oxopropanoate + NADH + H+ (R01745, EC 1.1.1.60). Catalysed by 2-hydroxy-3-oxopropionate reductase: garR (PANA_3082).
- D-Glycerate <=> 2-Hydroxy-3-oxopropanoate. D-Glycerate + NADP+ <=> 2-Hydroxy-3-oxopropanoate + NADPH + H+ (R01747, EC 1.1.1.60). Catalysed by 2-hydroxy-3-oxopropionate reductase: garR.
- D-Glycerate => 2-Phospho-D-glycerate. D-Glycerate + ATP <=> 2-Phospho-D-glycerate + ADP (R08572, EC 2.7.1.165). Catalysed by glycerate 2-kinase: garK (PANA_3081).
- Acetate => Acetyl-CoA. ATP + Acetate + CoA <=> AMP + Diphosphate + Acetyl-CoA (R00235, EC 6.2.1.1). Catalysed by acetyl-CoA synthetase: acs (PANA_0292).
- 4-Hydroxy-2-oxoglutarate <=> Pyruvate + Glyoxylate (R00470, EC 4.1.3.42). Catalysed by 2-dehydro-3-deoxyphosphogluconate aldolase / (4S)-4-hydroxy-2-oxoglutarate aldolase: eda (PANA_2190).
- N-Formylderivatives => Formate. N-Formyl-L-glutamate + H2O <=> Formate + L-Glutamate (R00525, EC 3.5.1.68). Catalysed by N-formylglutamate deformylase: PANA_1270.
- N-Formylderivatives => Formate. 10-Formyltetrahydrofolate + H2O <=> Formate + Tetrahydrofolate (R00944, EC 3.5.1.10). Catalysed by formyltetrahydrofolate deformylase: purU (PANA_2098).
- meso-Tartaric acid <=> 2-Hydroxy-3-oxosuccinate. meso-Tartaric acid + NAD+ <=> 2-Hydroxy-3-oxosuccinate + NADH + H+ (R02545, EC 1.1.1.93). Catalysed by tartrate dehydrogenase/decarboxylase / D-malate dehydrogenase: yeaU (PANA_0325).
- (R,R)-Tartaric acid <=> 2-Hydroxy-3-oxosuccinate. (R,R)-Tartaric acid + NAD+ <=> 2-Hydroxy-3-oxosuccinate + NADH + H+ (R06180, EC 1.1.1.93). Catalysed by tartrate dehydrogenase/decarboxylase / D-malate dehydrogenase: yeaU.

Compounds on the reference map, across all species:
Oxygen; CO2; Ammonia; Pyruvate; Acetyl-CoA; L-Glutamate; 2-Oxoglutarate; Hydrogen peroxide; Acetate; Oxaloacetate; Glycine; Succinate; Glyoxylate; Formate; L-Glutamine; L-Serine; Succinyl-CoA; Propanoyl-CoA; Glycerone phosphate; Butanoyl-CoA; (S)-Malate; Citrate; Glycolate; Hydroxypyruvate; 3-Phospho-D-glycerate; Oxalate; D-Glycerate; Glycolaldehyde; Isocitrate; Oxalyl-CoA; Acetoacetyl-CoA; cis-Aconitate; meso-Tartaric acid; 2-Phospho-D-glycerate; (S)-Methylmalonyl-CoA; Formyl-CoA; Crotonoyl-CoA; Pentanoyl-CoA; (R,R)-Tartaric acid; Dihydroxyfumarate; 2-Phosphoglycolate; 4-Hydroxy-2-oxoglutarate; 2-Hydroxy-3-oxopropanoate; D-Ribulose 1,5-bisphosphate; (R)-Methylmalonyl-CoA; Ethylene glycol; Mesaconate; 3-Ethylmalate; 3-Oxalomalate; 3-Propylmalate; Formyl phosphate; 2-Hydroxy-3-oxoadipate; 2-Hydroxy-3-oxosuccinate; trans-2,3-Epoxysuccinate; (R)-3-Hydroxybutanoyl-CoA; L-threo-3-Methylaspartate; L-Malyl-CoA; L-erythro-3-Methylmalyl-CoA; 2-Methylfumaryl-CoA; N-Formylderivatives; (2S)-Ethylmalonyl-CoA; (2S)-Methylsuccinyl-CoA; (2R)-Ethylmalonyl-CoA; D-Ribulose 1-phosphate

Modules complete in this genome:
- Glycine cleavage system (M00621)

Related pathways:
- Glycolysis / Gluconeogenesis; Citrate cycle (TCA cycle); Pentose phosphate pathway; Ascorbate and aldarate metabolism; Fatty acid degradation; Purine metabolism; Alanine, aspartate and glutamate metabolism; Glycine, serine and threonine metabolism; Pyruvate metabolism; Carbon fixation by Calvin cycle; Vitamin B6 metabolism; Nitrogen metabolism
